ecModel (SysBioChalmers/EnzymeConstrained_humanModels): Protein modification
Organism: Homo sapiens
108 reactions and 106 genes.

1. (No1)
   omega-N-(ADP-D-ribosyl)-L-arginine [cytosol] + H2O [cytosol] + 0.00013228 prot_P54922 [extracellular] => L-arginine [cytosol] + ADP-ribose [cytosol]
   Genes: ADPRH

2. (No1)
   L-arginine [cytosol] + H2O [cytosol] + 1.8227e-05 prot_Q9UM07 [extracellular] => L-citrulline [cytosol] + NH3 [cytosol]
   Genes: PADI4

3. (No1)
   H2O [cytosol] + N(omega)-(ADP-D-ribosyl)-L-arginine [cytosol] + 0.00013228 prot_P54922 [extracellular] => ADP-ribose [cytosol] + arginine [cytosol]
   Genes: ADPRH

4. HMR_7621
   arginine => L-arginine + H+ + H2O  (cytosol)

5. (arm)
   L-tyrosine + ATP => pmet_HMR_7617  (cytosol)
   Genes: (MAP2K2 and MAP2K1) or DYRK4 or BTK or FYN or CLK1 or MAP2K3 or TNK2 or MAP2K4 or FGFR2 or TESK2 or MAP2K7 or TYRO3 or ABL1 or CSK or TYK2 or TESK1 or TTK or CLK4 or ZAP70 or DYRK2 or EPHB2 or BLK or MAP2K5 or IGF1R or NTRK3 or ABL2 or MERTK or KIT or DYRK1A or FGFR4 or JAK1 or RYK or MST1R or LMTK2 or SYK or SPRYD3 or PBK or INSR or PEAK1 or TNK1 or YES1 or CLK2 or CLK3 or ROR1 or EPHB4 or DDR1 or LYN or PRAG1

6. (No1)
   pmet_HMR_7617 [cytosol] + 0.003268 prot_P36507 [extracellular] + 0.003268 prot_Q02750 [extracellular] => tyrosine-phosphate [cytosol] + ADP [cytosol]
   Genes: MAP2K2 and MAP2K1

7. (arm)
   tyrosine-phosphate + H2O => pmet_HMR_7618  (cytosol)
   Genes: PTPRU or EYA2 or PTPN18 or PTPN23 or PTPRC or DUSP12 or SSH1 or PTPN4 or MTMR3 or CDKN3 or CDC25B or EYA1 or DUSP3 or PTPMT1 or DUSP16 or PTPN6 or PTP4A1 or EPM2A or DUSP22 or DNAJC6 or DUSP1 or DUSP4 or PTPRB or PTPN12 or STYXL1 or PTPRA or DUSP5 or DUSP6 or SSH2 or PTPRF or DUSP10 or ACP1 or PTPN7 or DUSP11 or PTPRJ or PTPRK or DUSP2 or EYA3 or CDC25C or DUSP23 or CDC25A or DUSP7 or PTPN9 or SSH3 or PTPRM or PTPN2 or PTPN11 or PTP4A2 or PTP4A3 or DUSP8 or DUSP28 or PTPN1 or CHMP4A or TPTE or DUSP14

8. (No1)
   pmet_HMR_7618 [cytosol] + 1.0767e-06 prot_Q92729 [extracellular] => L-tyrosine [cytosol] + Pi [cytosol]
   Genes: PTPRU

9. (No2)
   pmet_HMR_7618 [cytosol] + 1.0767e-06 prot_O00167 [extracellular] => L-tyrosine [cytosol] + Pi [cytosol]
   Genes: EYA2

10. (No3)
   pmet_HMR_7618 [cytosol] + 1.0767e-06 prot_Q99952 [extracellular] => L-tyrosine [cytosol] + Pi [cytosol]
   Genes: PTPN18

11. (No4)
   pmet_HMR_7618 [cytosol] + 1.0767e-06 prot_Q9H3S7 [extracellular] => L-tyrosine [cytosol] + Pi [cytosol]
   Genes: PTPN23

12. (No5)
   pmet_HMR_7618 [cytosol] + 1.0767e-06 prot_P08575 [extracellular] => L-tyrosine [cytosol] + Pi [cytosol]
   Genes: PTPRC

13. (No6)
   pmet_HMR_7618 [cytosol] + 1.0767e-06 prot_Q9UNI6 [extracellular] => L-tyrosine [cytosol] + Pi [cytosol]
   Genes: DUSP12

14. (No7)
   pmet_HMR_7618 [cytosol] + 1.0767e-06 prot_Q8WYL5 [extracellular] => L-tyrosine [cytosol] + Pi [cytosol]
   Genes: SSH1

15. (No8)
   pmet_HMR_7618 [cytosol] + 1.0767e-06 prot_P29074 [extracellular] => L-tyrosine [cytosol] + Pi [cytosol]
   Genes: PTPN4

16. (No9)
   pmet_HMR_7618 [cytosol] + 2.8607e-07 prot_Q13615 [extracellular] => L-tyrosine [cytosol] + Pi [cytosol]
   Genes: MTMR3

17. (No10)
   pmet_HMR_7618 [cytosol] + 1.0767e-06 prot_Q16667 [extracellular] => L-tyrosine [cytosol] + Pi [cytosol]
   Genes: CDKN3

18. (No11)
   pmet_HMR_7618 [cytosol] + 1.0767e-06 prot_P30305 [extracellular] => L-tyrosine [cytosol] + Pi [cytosol]
   Genes: CDC25B

19. (No12)
   pmet_HMR_7618 [cytosol] + 1.0767e-06 prot_Q99502 [extracellular] => L-tyrosine [cytosol] + Pi [cytosol]
   Genes: EYA1

20. (No13)
   pmet_HMR_7618 [cytosol] + 1.0767e-06 prot_P51452 [extracellular] => L-tyrosine [cytosol] + Pi [cytosol]
   Genes: DUSP3

21. (No14)
   pmet_HMR_7618 [cytosol] + 1.0767e-06 prot_Q8WUK0 [extracellular] => L-tyrosine [cytosol] + Pi [cytosol]
   Genes: PTPMT1

22. (No15)
   pmet_HMR_7618 [cytosol] + 1.0767e-06 prot_Q9BY84 [extracellular] => L-tyrosine [cytosol] + Pi [cytosol]
   Genes: DUSP16

23. (No16)
   pmet_HMR_7618 [cytosol] + 1.0767e-06 prot_P29350 [extracellular] => L-tyrosine [cytosol] + Pi [cytosol]
   Genes: PTPN6

24. (No17)
   pmet_HMR_7618 [cytosol] + 1.0767e-06 prot_Q93096 [extracellular] => L-tyrosine [cytosol] + Pi [cytosol]
   Genes: PTP4A1

25. (No18)
   pmet_HMR_7618 [cytosol] + 2.8607e-07 prot_O95278 [extracellular] => L-tyrosine [cytosol] + Pi [cytosol]
   Genes: EPM2A

26. (No19)
   pmet_HMR_7618 [cytosol] + 1.0767e-06 prot_Q9NRW4 [extracellular] => L-tyrosine [cytosol] + Pi [cytosol]
   Genes: DUSP22

27. (No20)
   pmet_HMR_7618 [cytosol] + 1.0767e-06 prot_O75061 [extracellular] => L-tyrosine [cytosol] + Pi [cytosol]
   Genes: DNAJC6

28. (No21)
   pmet_HMR_7618 [cytosol] + 1.0767e-06 prot_P28562 [extracellular] => L-tyrosine [cytosol] + Pi [cytosol]
   Genes: DUSP1

29. (No22)
   pmet_HMR_7618 [cytosol] + 1.0767e-06 prot_Q13115 [extracellular] => L-tyrosine [cytosol] + Pi [cytosol]
   Genes: DUSP4

30. (No23)
   pmet_HMR_7618 [cytosol] + 1.0767e-06 prot_P23467 [extracellular] => L-tyrosine [cytosol] + Pi [cytosol]
   Genes: PTPRB

31. (No24)
   pmet_HMR_7618 [cytosol] + 1.0767e-06 prot_Q05209 [extracellular] => L-tyrosine [cytosol] + Pi [cytosol]
   Genes: PTPN12

32. (No25)
   pmet_HMR_7618 [cytosol] + 2.8607e-07 prot_Q9Y6J8 [extracellular] => L-tyrosine [cytosol] + Pi [cytosol]
   Genes: STYXL1

33. (No26)
   pmet_HMR_7618 [cytosol] + 1.0767e-06 prot_P18433 [extracellular] => L-tyrosine [cytosol] + Pi [cytosol]
   Genes: PTPRA

34. (No27)
   pmet_HMR_7618 [cytosol] + 1.0767e-06 prot_Q16690 [extracellular] => L-tyrosine [cytosol] + Pi [cytosol]
   Genes: DUSP5

35. (No28)
   pmet_HMR_7618 [cytosol] + 1.0767e-06 prot_Q16828 [extracellular] => L-tyrosine [cytosol] + Pi [cytosol]
   Genes: DUSP6

36. (No29)
   pmet_HMR_7618 [cytosol] + 1.0767e-06 prot_Q76I76 [extracellular] => L-tyrosine [cytosol] + Pi [cytosol]
   Genes: SSH2

37. (No30)
   pmet_HMR_7618 [cytosol] + 1.0767e-06 prot_P10586 [extracellular] => L-tyrosine [cytosol] + Pi [cytosol]
   Genes: PTPRF

38. (No31)
   pmet_HMR_7618 [cytosol] + 1.0767e-06 prot_Q9Y6W6 [extracellular] => L-tyrosine [cytosol] + Pi [cytosol]
   Genes: DUSP10

39. (No32)
   pmet_HMR_7618 [cytosol] + 1.0767e-06 prot_P24666 [extracellular] => L-tyrosine [cytosol] + Pi [cytosol]
   Genes: ACP1

40. (No33)
   pmet_HMR_7618 [cytosol] + 1.0767e-06 prot_P35236 [extracellular] => L-tyrosine [cytosol] + Pi [cytosol]
   Genes: PTPN7

41. (No34)
   pmet_HMR_7618 [cytosol] + 2.8607e-07 prot_O75319 [extracellular] => L-tyrosine [cytosol] + Pi [cytosol]
   Genes: DUSP11

42. (No35)
   pmet_HMR_7618 [cytosol] + 1.0767e-06 prot_Q12913 [extracellular] => L-tyrosine [cytosol] + Pi [cytosol]
   Genes: PTPRJ

43. (No36)
   pmet_HMR_7618 [cytosol] + 1.0767e-06 prot_Q15262 [extracellular] => L-tyrosine [cytosol] + Pi [cytosol]
   Genes: PTPRK

44. (No37)
   pmet_HMR_7618 [cytosol] + 1.0767e-06 prot_Q05923 [extracellular] => L-tyrosine [cytosol] + Pi [cytosol]
   Genes: DUSP2

45. (No38)
   pmet_HMR_7618 [cytosol] + 1.0767e-06 prot_Q99504 [extracellular] => L-tyrosine [cytosol] + Pi [cytosol]
   Genes: EYA3

46. (No39)
   pmet_HMR_7618 [cytosol] + 1.0767e-06 prot_P30307 [extracellular] => L-tyrosine [cytosol] + Pi [cytosol]
   Genes: CDC25C

47. (No40)
   pmet_HMR_7618 [cytosol] + 1.0767e-06 prot_Q9BVJ7 [extracellular] => L-tyrosine [cytosol] + Pi [cytosol]
   Genes: DUSP23

48. (No41)
   pmet_HMR_7618 [cytosol] + 1.0767e-06 prot_P30304 [extracellular] => L-tyrosine [cytosol] + Pi [cytosol]
   Genes: CDC25A

49. (No42)
   pmet_HMR_7618 [cytosol] + 1.0767e-06 prot_Q16829 [extracellular] => L-tyrosine [cytosol] + Pi [cytosol]
   Genes: DUSP7

50. (No43)
   pmet_HMR_7618 [cytosol] + 1.0767e-06 prot_P43378 [extracellular] => L-tyrosine [cytosol] + Pi [cytosol]
   Genes: PTPN9

51. (No44)
   pmet_HMR_7618 [cytosol] + 1.0767e-06 prot_Q8TE77 [extracellular] => L-tyrosine [cytosol] + Pi [cytosol]
   Genes: SSH3

52. (No45)
   pmet_HMR_7618 [cytosol] + 1.0767e-06 prot_P28827 [extracellular] => L-tyrosine [cytosol] + Pi [cytosol]
   Genes: PTPRM

53. (No46)
   pmet_HMR_7618 [cytosol] + 1.0767e-06 prot_P17706 [extracellular] => L-tyrosine [cytosol] + Pi [cytosol]
   Genes: PTPN2

54. (No47)
   pmet_HMR_7618 [cytosol] + 1.0767e-06 prot_Q06124 [extracellular] => L-tyrosine [cytosol] + Pi [cytosol]
   Genes: PTPN11

55. (No48)
   pmet_HMR_7618 [cytosol] + 1.0767e-06 prot_Q12974 [extracellular] => L-tyrosine [cytosol] + Pi [cytosol]
   Genes: PTP4A2

56. (No49)
   pmet_HMR_7618 [cytosol] + 1.0767e-06 prot_O75365 [extracellular] => L-tyrosine [cytosol] + Pi [cytosol]
   Genes: PTP4A3

57. (No50)
   pmet_HMR_7618 [cytosol] + 1.0767e-06 prot_Q13202 [extracellular] => L-tyrosine [cytosol] + Pi [cytosol]
   Genes: DUSP8

58. (No2)
   pmet_HMR_7617 [cytosol] + 5.291e-05 prot_Q9NR20 [extracellular] => tyrosine-phosphate [cytosol] + ADP [cytosol]
   Genes: DYRK4

59. (No3)
   pmet_HMR_7617 [cytosol] + 5.0505e-06 prot_Q06187 [extracellular] => tyrosine-phosphate [cytosol] + ADP [cytosol]
   Genes: BTK

60. (No4)
   pmet_HMR_7617 [cytosol] + 5.0505e-06 prot_P06241 [extracellular] => tyrosine-phosphate [cytosol] + ADP [cytosol]
   Genes: FYN

61. (No5)
   pmet_HMR_7617 [cytosol] + 5.291e-05 prot_P49759 [extracellular] => tyrosine-phosphate [cytosol] + ADP [cytosol]
   Genes: CLK1

62. (No6)
   pmet_HMR_7617 [cytosol] + 0.003268 prot_P46734 [extracellular] => tyrosine-phosphate [cytosol] + ADP [cytosol]
   Genes: MAP2K3

63. (No7)
   pmet_HMR_7617 [cytosol] + 5.0505e-06 prot_Q07912 [extracellular] => tyrosine-phosphate [cytosol] + ADP [cytosol]
   Genes: TNK2

64. (No8)
   pmet_HMR_7617 [cytosol] + 0.003268 prot_P45985 [extracellular] => tyrosine-phosphate [cytosol] + ADP [cytosol]
   Genes: MAP2K4

65. (No9)
   pmet_HMR_7617 [cytosol] + 5.0505e-06 prot_P21802 [extracellular] => tyrosine-phosphate [cytosol] + ADP [cytosol]
   Genes: FGFR2

66. (No10)
   pmet_HMR_7617 [cytosol] + 5.291e-05 prot_Q96S53 [extracellular] => tyrosine-phosphate [cytosol] + ADP [cytosol]
   Genes: TESK2

67. (No11)
   pmet_HMR_7617 [cytosol] + 0.003268 prot_O14733 [extracellular] => tyrosine-phosphate [cytosol] + ADP [cytosol]
   Genes: MAP2K7

68. (No12)
   pmet_HMR_7617 [cytosol] + 5.0505e-06 prot_Q06418 [extracellular] => tyrosine-phosphate [cytosol] + ADP [cytosol]
   Genes: TYRO3

69. (No13)
   pmet_HMR_7617 [cytosol] + 5.0505e-06 prot_P00519 [extracellular] => tyrosine-phosphate [cytosol] + ADP [cytosol]
   Genes: ABL1

70. (No14)
   pmet_HMR_7617 [cytosol] + 5.0505e-06 prot_P41240 [extracellular] => tyrosine-phosphate [cytosol] + ADP [cytosol]
   Genes: CSK

71. (No15)
   pmet_HMR_7617 [cytosol] + 5.0505e-06 prot_P29597 [extracellular] => tyrosine-phosphate [cytosol] + ADP [cytosol]
   Genes: TYK2

72. (No16)
   pmet_HMR_7617 [cytosol] + 5.291e-05 prot_Q15569 [extracellular] => tyrosine-phosphate [cytosol] + ADP [cytosol]
   Genes: TESK1

73. (No17)
   pmet_HMR_7617 [cytosol] + 5.291e-05 prot_P33981 [extracellular] => tyrosine-phosphate [cytosol] + ADP [cytosol]
   Genes: TTK

74. (No18)
   pmet_HMR_7617 [cytosol] + 5.291e-05 prot_Q9HAZ1 [extracellular] => tyrosine-phosphate [cytosol] + ADP [cytosol]
   Genes: CLK4

75. (No19)
   pmet_HMR_7617 [cytosol] + 5.0505e-06 prot_P43403 [extracellular] => tyrosine-phosphate [cytosol] + ADP [cytosol]
   Genes: ZAP70

76. (No20)
   pmet_HMR_7617 [cytosol] + 5.291e-05 prot_Q92630 [extracellular] => tyrosine-phosphate [cytosol] + ADP [cytosol]
   Genes: DYRK2

77. (No21)
   pmet_HMR_7617 [cytosol] + 5.0505e-06 prot_P29323 [extracellular] => tyrosine-phosphate [cytosol] + ADP [cytosol]
   Genes: EPHB2

78. (No22)
   pmet_HMR_7617 [cytosol] + 5.0505e-06 prot_P51451 [extracellular] => tyrosine-phosphate [cytosol] + ADP [cytosol]
   Genes: BLK

79. (No23)
   pmet_HMR_7617 [cytosol] + 0.003268 prot_Q13163 [extracellular] => tyrosine-phosphate [cytosol] + ADP [cytosol]
   Genes: MAP2K5

80. (No24)
   pmet_HMR_7617 [cytosol] + 5.0505e-06 prot_P08069 [extracellular] => tyrosine-phosphate [cytosol] + ADP [cytosol]
   Genes: IGF1R

81. (No25)
   pmet_HMR_7617 [cytosol] + 5.0505e-06 prot_Q16288 [extracellular] => tyrosine-phosphate [cytosol] + ADP [cytosol]
   Genes: NTRK3

82. (No26)
   pmet_HMR_7617 [cytosol] + 5.0505e-06 prot_P42684 [extracellular] => tyrosine-phosphate [cytosol] + ADP [cytosol]
   Genes: ABL2

83. (No27)
   pmet_HMR_7617 [cytosol] + 5.0505e-06 prot_Q12866 [extracellular] => tyrosine-phosphate [cytosol] + ADP [cytosol]
   Genes: MERTK

84. (No28)
   pmet_HMR_7617 [cytosol] + 5.0505e-06 prot_P10721 [extracellular] => tyrosine-phosphate [cytosol] + ADP [cytosol]
   Genes: KIT

85. (No29)
   pmet_HMR_7617 [cytosol] + 5.291e-05 prot_Q13627 [extracellular] => tyrosine-phosphate [cytosol] + ADP [cytosol]
   Genes: DYRK1A

86. (No30)
   pmet_HMR_7617 [cytosol] + 5.0505e-06 prot_P22455 [extracellular] => tyrosine-phosphate [cytosol] + ADP [cytosol]
   Genes: FGFR4

87. (No31)
   pmet_HMR_7617 [cytosol] + 5.0505e-06 prot_P23458 [extracellular] => tyrosine-phosphate [cytosol] + ADP [cytosol]
   Genes: JAK1

88. (No32)
   pmet_HMR_7617 [cytosol] + 5.0505e-06 prot_P34925 [extracellular] => tyrosine-phosphate [cytosol] + ADP [cytosol]
   Genes: RYK

89. (No33)
   pmet_HMR_7617 [cytosol] + 5.0505e-06 prot_Q04912 [extracellular] => tyrosine-phosphate [cytosol] + ADP [cytosol]
   Genes: MST1R

90. (No34)
   pmet_HMR_7617 [cytosol] + 1.7361 prot_Q8IWU2 [extracellular] => tyrosine-phosphate [cytosol] + ADP [cytosol]
   Genes: LMTK2

91. (No35)
   pmet_HMR_7617 [cytosol] + 5.0505e-06 prot_P43405 [extracellular] => tyrosine-phosphate [cytosol] + ADP [cytosol]
   Genes: SYK

92. (No36)
   pmet_HMR_7617 [cytosol] + 5.0505e-06 prot_Q8NCJ5 [extracellular] => tyrosine-phosphate [cytosol] + ADP [cytosol]
   Genes: SPRYD3

93. (No37)
   pmet_HMR_7617 [cytosol] + 0.003268 prot_Q96KB5 [extracellular] => tyrosine-phosphate [cytosol] + ADP [cytosol]
   Genes: PBK

94. (No38)
   pmet_HMR_7617 [cytosol] + 5.0505e-06 prot_P06213 [extracellular] => tyrosine-phosphate [cytosol] + ADP [cytosol]
   Genes: INSR

95. (No39)
   pmet_HMR_7617 [cytosol] + 5.0505e-06 prot_Q9H792 [extracellular] => tyrosine-phosphate [cytosol] + ADP [cytosol]
   Genes: PEAK1

96. (No40)
   pmet_HMR_7617 [cytosol] + 5.0505e-06 prot_Q13470 [extracellular] => tyrosine-phosphate [cytosol] + ADP [cytosol]
   Genes: TNK1

97. (No41)
   pmet_HMR_7617 [cytosol] + 5.0505e-06 prot_P07947 [extracellular] => tyrosine-phosphate [cytosol] + ADP [cytosol]
   Genes: YES1

98. (No42)
   pmet_HMR_7617 [cytosol] + 5.291e-05 prot_P49760 [extracellular] => tyrosine-phosphate [cytosol] + ADP [cytosol]
   Genes: CLK2

99. (No43)
   pmet_HMR_7617 [cytosol] + 5.291e-05 prot_P49761 [extracellular] => tyrosine-phosphate [cytosol] + ADP [cytosol]
   Genes: CLK3

100. (No44)
   pmet_HMR_7617 [cytosol] + 5.0505e-06 prot_Q01973 [extracellular] => tyrosine-phosphate [cytosol] + ADP [cytosol]
   Genes: ROR1

101. (No45)
   pmet_HMR_7617 [cytosol] + 5.0505e-06 prot_P54760 [extracellular] => tyrosine-phosphate [cytosol] + ADP [cytosol]
   Genes: EPHB4

102. (No46)
   pmet_HMR_7617 [cytosol] + 5.0505e-06 prot_Q08345 [extracellular] => tyrosine-phosphate [cytosol] + ADP [cytosol]
   Genes: DDR1

103. (No47)
   pmet_HMR_7617 [cytosol] + 5.0505e-06 prot_P07948 [extracellular] => tyrosine-phosphate [cytosol] + ADP [cytosol]
   Genes: LYN

104. (No48)
   pmet_HMR_7617 [cytosol] + 5.0505e-06 prot_Q86YV5 [extracellular] => tyrosine-phosphate [cytosol] + ADP [cytosol]
   Genes: PRAG1

105. (No51)
   pmet_HMR_7618 [cytosol] + 1.0767e-06 prot_Q4G0W2 [extracellular] => L-tyrosine [cytosol] + Pi [cytosol]
   Genes: DUSP28

106. (No52)
   pmet_HMR_7618 [cytosol] + 1.0767e-06 prot_P18031 [extracellular] => L-tyrosine [cytosol] + Pi [cytosol]
   Genes: PTPN1

107. (No53)
   pmet_HMR_7618 [cytosol] + 2.8607e-07 prot_Q9BY43 [extracellular] => L-tyrosine [cytosol] + Pi [cytosol]
   Genes: CHMP4A

108. (No54)
   pmet_HMR_7618 [cytosol] + 1.0767e-06 prot_P56180 [extracellular] => L-tyrosine [cytosol] + Pi [cytosol]
   Genes: TPTE

Genes: MAP2K2, MAP2K1, DYRK4, BTK, FYN, CLK1, MAP2K3, TNK2, MAP2K4, FGFR2, TESK2, MAP2K7, TYRO3, ABL1, CSK, TYK2, TESK1, TTK, CLK4, ZAP70, DYRK2, EPHB2, BLK, MAP2K5, IGF1R, NTRK3, ABL2, MERTK, KIT, DYRK1A, FGFR4, JAK1, RYK, MST1R, LMTK2, SYK, SPRYD3, PBK, INSR, PEAK1, TNK1, YES1, CLK2, CLK3, ROR1, EPHB4, DDR1, LYN, PRAG1, PTPRU, EYA2, PTPN18, PTPN23, PTPRC, DUSP12, SSH1, PTPN4, MTMR3, CDKN3, CDC25B, EYA1, DUSP3, PTPMT1, DUSP16, PTPN6, PTP4A1, EPM2A, DUSP22, DNAJC6, DUSP1, DUSP4, PTPRB, PTPN12, STYXL1, PTPRA, DUSP5, DUSP6, SSH2, PTPRF, DUSP10, ACP1, PTPN7, DUSP11, PTPRJ, PTPRK, DUSP2, EYA3, CDC25C, DUSP23, CDC25A, DUSP7, PTPN9, SSH3, PTPRM, PTPN2, PTPN11, PTP4A2, PTP4A3, DUSP8, DUSP28, PTPN1, CHMP4A, TPTE, DUSP14, PADI4, ADPRH